The Consensus Genome-Scale Metabolic Model of Yeast (hongzhonglu/digital_cell_course): N-glycan biosynthesis
Organism: Saccharomyces cerevisiae S288C
15 reactions and 23 genes.

1. alpha 1,2-mannosyltransferase (r_0192), EC 2.4.1.-
   beta-D-mannosyldiacetylchitobiosyldiphosphodolichol + GDP-alpha-D-mannose + H+ -> alpha-D-mannosyl-beta-D-mannosyldiacetylchitobiosyldiphosphodolichol + GDP  (Golgi)
   Genes: KTR4 or KTR3 or KRE2 or YUR1 or KTR2 or KTR5 or KTR1 or KTR6
   Evidence: PMID 14752117, 21623372, 8631921, 9020857
   KEGG R05002; MetaNetX MNXR109280
   Note: model.S(604,171) curated (PR #222)

2. beta-1,4 mannosyltransferase (r_0228), EC 2.4.1.142
   GDP-alpha-D-mannose + N,N'-diacetylchitobiosyldiphosphodolichol -> beta-D-mannosyldiacetylchitobiosyldiphosphodolichol + GDP + H+  (cytoplasm)
   Genes: ALG1
   Evidence: PMID 6368538
   KEGG R04502; MetaNetX MNXR108930
   Note: model.S(601,205) curated (PR #222)

3. dolichyl-phosphate D-mannosyltransferase (r_0361), EC 2.4.1.83
   dolichyl phosphate [cytoplasm] + GDP-alpha-D-mannose [cytoplasm] -> dolichyl D-mannosyl phosphate [endoplasmic reticulum] + GDP [cytoplasm] + H+ [cytoplasm]
   Genes: DPM1
   KEGG R01009; MetaNetX MNXR106788
   Note: model.S(601,318) curated (PR #222)

4. dolichyl-phosphate-mannose--protein mannosyltransferase (r_0362), EC 2.4.1.109
   dolichyl D-mannosyl phosphate -> dolichyl phosphate + mannan  (endoplasmic reticulum)
   Genes: (PMT2 and PMT1) or PMT5 or PMT4 or PMT3
   MetaNetX MNXR136057
   Note: model.S(602,319) curated (PR #222)

5. dolichyl beta-D-glucosyl phosphate:D-Glc-alpha-(1->3)-D-Glc-alpha-(1->3)-D-Man-alpha-(1->2)-D-Man-alpha-(1->2)-D-Man-alpha-(1->3)-[D-Man-alpha-(1->2)-D-Man-alpha-(1->3)-[D-Man-alpha-(1->2)-D-Man-alpha-(1->6)]-D-Man-alpha-(1->6)]-D-Man-beta-(1->4)-D-GlcNAc-beta-(1->4)-D-GlcNAc-diphosphodolichol alpha-1,2-glucosyltransferase (r_4253), EC 2.4.1.256
   H+ + Dolichyl beta-D-glucosyl phosphate + G10599 <-> dolichyl phosphate + G00008  (endoplasmic reticulum)
   Genes: DIE2
   KEGG R06264; MetaNetX MNXR110098
   Note: added after new annotation (PR #142) | model.S(602,3618) curated (PR #222)

6. Alpha-1,2-mannosyltransferase ALG9 (EC 2.4.1.259) (EC 2.4.1.261) (Asparagine-linked glycosylation protein 9) (Dol-P-Man:Man(6)GlcNAc(2)-PP-Dol alpha-1,2-mannosyltransferase) (Dol-P-Man:Man(8)GlcNAc(2)-PP-Dol alpha-1,2-mannosyltransferase) (r_4313)
   dolichyl D-mannosyl phosphate + G10595 <-> dolichyl phosphate + G10596  (endoplasmic reticulum)
   Genes: ALG9
   KEGG R06259; MetaNetX MNXR110093
   Note: added after new annotation (PR #142) | model.S(602,3674) curated (PR #222)

7. Alpha-1,2-mannosyltransferase ALG9 (EC 2.4.1.259) (EC 2.4.1.261) (Asparagine-linked glycosylation protein 9) (Dol-P-Man:Man(6)GlcNAc(2)-PP-Dol alpha-1,2-mannosyltransferase) (Dol-P-Man:Man(8)GlcNAc(2)-PP-Dol alpha-1,2-mannosyltransferase) (r_4314)
   dolichyl D-mannosyl phosphate + G10597 <-> dolichyl phosphate + G00007  (endoplasmic reticulum)
   Genes: ALG9
   KEGG R06261; MetaNetX MNXR110095
   Note: added after new annotation (PR #142)

8. Dol-P-Man:Man(7)GlcNAc(2)-PP-Dol alpha-1,6-mannosyltransferase (EC 2.4.1.260) (Asparagine-linked glycosylation protein 12) (Dolichyl-P-Man:Man(7)GlcNAc(2)-PP-dolichyl-alpha-1,6-mannosyltransferase) (Extracellular mutant protein 39) (Mannosyltransferase ALG12) (r_4316)
   dolichyl D-mannosyl phosphate + G10596 <-> dolichyl phosphate + G10597  (endoplasmic reticulum)
   Genes: ALG12
   KEGG R06260; MetaNetX MNXR110094
   Note: added after new annotation (PR #142)

9. dolichyl beta-D-glucosyl phosphate:D-Glc-alpha-(1->3)-D-Man-alpha-(1->2)-D-Man-alpha-(1->2)-D-Man-alpha-(1->3)-[D-Man-alpha-(1->2)-D-Man-alpha-(1->3)-[D-Man-alpha-(1->2)-D-Man-alpha-(1->6)]-D-Man-alpha-(1->6)]-D-Man-beta-(1->4)-D-GlcNAc-beta-(1->4)-D-GlcNAc-diphosphodolichol alpha-1,3-glucosyltransferase (r_4321), EC 2.4.1.265
   H+ + Dolichyl beta-D-glucosyl phosphate + G10598 <-> dolichyl phosphate + G10599  (endoplasmic reticulum)
   Genes: ALG8
   KEGG R06263; MetaNetX MNXR110097
   Note: added after new annotation (PR #142) | model.S(602,3682) curated (PR #222)

10. Mannosyl-oligosaccharide glucosidase (EC 3.2.1.106) (Processing A-glucosidase I) (Glucosidase I) (r_4241)
   H2O + G00009 <-> G00171 + D-glucose  (endoplasmic reticulum)
   Genes: CWH41
   KEGG R05979; MetaNetX MNXR109970
   Note: added after new annotation (PR #142)

11. Glucosidase 2 subunit alpha (EC 3.2.1.84) (Alpha-glucosidase II subunit alpha) (Glucosidase II subunit alpha) (Reversal of TOR2 lethality protein 2) (r_4165)
   H2O + G00171 <-> D-glucose + G00010  (endoplasmic reticulum)
   Genes: ROT2
   KEGG R05980; MetaNetX MNXR109971
   Note: added after new annotation (PR #142)

12. Glucosidase 2 subunit alpha (EC 3.2.1.84) (Alpha-glucosidase II subunit alpha) (Glucosidase II subunit alpha) (Reversal of TOR2 lethality protein 2) (r_4166)
   H2O + G00010 <-> D-glucose + G00011  (endoplasmic reticulum)
   Genes: ROT2
   KEGG R05981; MetaNetX MNXR109972
   Note: added after new annotation (PR #142)

13. Initiation-specific alpha-1,6-mannosyltransferase (EC 2.4.1.232) (Outer chain elongation protein 1) (r_4242)
   GDP-alpha-D-mannose + G10694 <-> H+ + GDP + G01813  (endoplasmic reticulum)
   Genes: OCH1
   KEGG R08599; MetaNetX MNXR112120
   Note: added after new annotation (PR #142)

14. GDP-mannose:glycolipid 1,2-alpha-D-mannosyltransferase (r_4310), EC 2.4.1.131
   2 GDP-alpha-D-mannose + G00005 <-> 2 H+ + 2 GDP + G10526  (endoplasmic reticulum)
   Genes: ALG11
   KEGG R06127; MetaNetX MNXR110030
   Note: added after new annotation (PR #142)

15. GDP-mannose:glycolipid 1,2-alpha-D-mannosyltransferase (r_4311), EC 2.4.1.131
   2 GDP-alpha-D-mannose + G10526 <-> 2 H+ + 2 GDP + G00006  (endoplasmic reticulum)
   Genes: ALG11
   KEGG R06128; MetaNetX MNXR110031
   Note: added after new annotation (PR #142)